Xylene degradation in Bacteroides eggerthii (metagenomic species pangenome msp_0036)
Subsystem of Gut microbiome atlas model msp_0036, a genome-scale metabolic model of Bacteroides eggerthii (metagenomic species pangenome msp_0036). It holds 3 reactions.
The model file names no subsystems; reactions are grouped by the subsystem or pathway that their identifiers have in BiGG, VMH, KEGG or MetaCyc, so a group may be only a fragment of its pathway.

1. 4-Methylbenzyl alcohol:NAD+ oxidoreductase (rxn03594), EC 1.1.1.90
   NAD + 4-Tolylcarbinol <=> NADH + H+ + p-Tolualdehyde  (cytosol)

2. Benzyl alcohol dehydrogenase (rxn03649), EC 1.1.1.90
   NAD + 3-methylbenzylalcohol <=> NADH + H+ + m-Tolualdehyde  (cytosol)

3. rxn03650, EC 1.1.1.90
   NAD + 2-Methylbenzyl alcohol <=> NADH + H+ + o-Tolualdehyde  (cytosol)